Path2Models BMID000000140931: Reactions with no subsystem (part 2 of 3)
Organism: Elusimicrobium minutum (strain Pei191)
411 reactions and 191 genes.

- RNase E degradation substrate mRNA ⇌ a single-stranded RNA in the intracellular. MNXR19661_i (EC 3.1.26.12), encoded by MetaCyc_GHM0_1413_MONOMER.
- RNase E mRNA processing substrate ⇌ RNase E processing product mRNA + a single-stranded RNA in the intracellular. MNXR24321_i (EC 3.1.26.12), encoded by MetaCyc_GHM0_1413_MONOMER.
- 5S rRNA + 2 a single-stranded RNA ⇌ 9S rRNA in the intracellular. MNXR24322_i (EC 3.1.26.12), encoded by MetaCyc_GHM0_1413_MONOMER.
- a tRNA precursor with a 5' extension ⇌ a single-stranded RNA + an uncharged tRNA in the intracellular. MNXR24308_i (EC 3.1.26.5), encoded by MetaCyc_GHM0_1413_MONOMER.
- RNase G degradation substrate mRNA ⇌ 2 a single-stranded RNA in the intracellular. MNXR24323_i (EC 3.1.26.12), encoded by MetaCyc_GHM0_1413_MONOMER.
- ribonucleoside diphosphate + an uncharged tRNA ⇌ a tRNA precursor with a short 3' extension + phosphate in the intracellular. MNXR38000_i (EC 2.7.7.56), encoded by MetaCyc_GHM0_666_MONOMER.
- a tRNA precursor with a short 3' extension ⇌ an uncharged tRNA + a nucleoside monophosphate in the intracellular. MNXR38002_i (EC 3.1.13.5), no gene assigned.
- H2O + single-stranded DNA ⇌ a single-stranded oligodeoxyribonucleotide + a nucleoside monophosphate in the intracellular. MNXR61637_i (EC 3.1.11.6), encoded by MetaCyc_GHM0_40_MONOMER or MetaCyc_GHM0_43_MONOMER.
- a tRNA precursor with a 5' extension and a short 3' extension ⇌ a tRNA precursor with a 5' extension + a nucleoside monophosphate in the intracellular. MNXR38001_i (EC 3.1.13.5), no gene assigned.
- ribonucleoside diphosphate + a tRNA precursor with a 5' extension ⇌ a tRNA precursor with a 5' extension and a short 3' extension + phosphate in the intracellular. MNXR37999_i (EC 2.7.7.56), encoded by MetaCyc_GHM0_666_MONOMER.
- a tRNA precursor with a 5' extension and a long 3' trailer ⇌ a tRNA precursor with a 5' extension + a nucleoside monophosphate in the intracellular. MNXR37944_i (EC 3.1.13.1), no gene assigned.
- a polycistronic tRNA precursor ⇌ a polycistronic tRNA precursor + a tRNA precursor with a 5' extension and a long 3' trailer in the intracellular. MNXR24306_i (EC 3.1.26.12), encoded by MetaCyc_GHM0_1413_MONOMER.
- H(+) + diphosphate(3-) + GTP ⇌ H(+) + guanosine 3'-diphosphate 5'-triphosphate + H2O in the intracellular. MNXR63945_i (EC 3.1.7.2), encoded by MetaCyc_GHM0_1553_MONOMER.
- Dimethylallyl diphosphate + polynucleotide ⇌ diphosphate(3-) + a tRNA containing N6-dimethylallyladenosine in the intracellular. MNXR63935_i (EC 2.5.1.75), encoded by MetaCyc_GHM0_1148_MONOMER.
- H(+) + 2 phosphate ⇌ diphosphate(3-) + H2O in the intracellular. diphosphate phosphohydrolase (EC 3.6.1.1), encoded by MetaCyc_GHM0_860_MONOMER.
- 2 H(+) + diphosphate(3-) + AMP + a [tRNAIle2]-2-lysidine34 ⇌ a [tRNAIle2]-cytidine34 + ATP + L-lysinium(1+) in the intracellular. MNXR63196_i (EC 6.3.4.19), encoded by MetaCyc_GHM0_1599_MONOMER.
- diphosphate(3-) + RNA ⇌ RNA + ribonucleoside triphosphate in the intracellular. MNXR14612_i (EC 2.7.7.48, 2.7.7.6), encoded by MetaCyc_GHM0_1428_MONOMER or MetaCyc_GHM0_1465_MONOMER or MetaCyc_GHM0_1466_MONOMER.
- RNA + ribonucleoside diphosphate ⇌ RNA + phosphate in the intracellular. MNXR17217_i (EC 2.7.7.56, 2.7.7.8), encoded by MetaCyc_GHM0_1202_MONOMER or MetaCyc_GHM0_666_MONOMER.
- RNA + H2O ⇌ a 3' phosphooligonucleotide + nucleoside 3'-phosphate in the intracellular. MNXR61660_i (EC 3.1.27.1, 3.1.27.5), encoded by MetaCyc_GHM0_1413_MONOMER.
- H(+) + ATP + ribonucleoside diphosphate ⇌ ribonucleoside triphosphate + ADP in the intracellular. ATP:nucleoside-diphosphate phosphotransferase (EC 2.7.4.6), encoded by MetaCyc_GHM0_1573_MONOMER.
- H(+) + a 1,2-diacylglycerol-3-phosphate + CTP(3-) ⇌ diphosphate(3-) + a CDP-2,3,4-saturated-diacylglycerol in the intracellular. MNXR63932_i (EC 2.7.7.41), encoded by MetaCyc_GHM0_716_MONOMER.
- diphosphate(3-) + (Z)-15-tetracosenoyl-CoA + AMP ⇌ CoA + ATP + nervonate in the intracellular. MNXR55353_i (EC 6.2.1.3), encoded by MetaCyc_GHM0_1272_MONOMER.
- pristanate + CoA + ATP ⇌ pristanoyl-CoA + diphosphate(3-) + AMP in the intracellular. RXN66-484, encoded by MetaCyc_GHM0_1272_MONOMER.
- phytenate: C20H37O2 + ATP + CoA ⇌ phytenoyl-CoA: C41H68N7O17P3S + AMP + diphosphate(3-) in the intracellular. RXN66-480, encoded by MetaCyc_GHM0_1272_MONOMER.
- diphosphate(3-) + AMP + octanoyl-CoA(4-) ⇌ CoA + ATP + octanoate in the intracellular. MNXR2041_i (EC 6.2.1.2, 6.2.1.3), encoded by MetaCyc_GHM0_1272_MONOMER.
- diphosphate(3-) + AMP + a straight chain 2,3,4-saturated fatty acyl CoA ⇌ CoA + ATP + a straight chain 2,3,4-saturated fatty acid in the intracellular. MNXR64149_i (EC 6.2.1.-), encoded by MetaCyc_GHM0_1272_MONOMER.
- caprate + CoA + ATP ⇌ diphosphate(3-) + AMP + decanoyl-CoA in the intracellular. MNXR1994_i (EC 6.2.1.3), encoded by MetaCyc_GHM0_1272_MONOMER.
- diphosphate(3-) + AMP + oleoyl-CoA(4-) ⇌ CoA + ATP + oleate in the intracellular. MNXR2010_i (EC 6.2.1.3), encoded by MetaCyc_GHM0_1272_MONOMER.
- diphosphate(3-) + AMP + acyl-CoA ⇌ CoA + ATP + oleate in the intracellular. MNXR22988_i (EC 6.2.1.3), encoded by MetaCyc_GHM0_1272_MONOMER.
- H2O + an oleoyl-[acp] ⇌ oleate + holo-[acyl-carrier protein] in the intracellular. MNXR36854_i (EC 3.1.2.14), no gene assigned.
- CO(2) + a 3-oxo-octanoyl-[acp] + holo-[acyl-carrier protein] ⇌ a malonyl-[acp] + a hexanoyl-[acp] in the intracellular. MNXR37881_i (EC 2.3.1.41), no gene assigned.
- CO(2) + a 3-oxo-hexanoyl-[acp] + holo-[acyl-carrier protein] ⇌ a butyryl-[acp] + a malonyl-[acp] in the intracellular. MNXR37880_i (EC 2.3.1.41), no gene assigned.
- H(+) + NADH(2-) + a crotonyl-[acp] ⇌ a butyryl-[acp] + NAD(+) in the intracellular. MNXR23948_i (EC 1.3.1.9), no gene assigned.
- H(+) + NADH(2-) + a trans hex-2-enoyl-[acp] ⇌ a hexanoyl-[acp] + NAD(+) in the intracellular. MNXR23949_i (EC 1.3.1.9), no gene assigned.
- H(+) + NADH(2-) + a trans-octadec-2-enoyl-[acp] ⇌ a stearoyl-[acp] + NAD(+) in the intracellular. MNXR23934_i (EC 1.3.1.9), no gene assigned.
- H2O + a stearoyl-[acp] ⇌ H(+) + stearate + holo-[acyl-carrier protein] in the intracellular. MNXR63775_i (EC 3.1.2.14), no gene assigned.
- H2O + acyl-[acyl-carrier protein] ⇌ fatty acid anion + holo-[acyl-carrier protein] in the intracellular. MNXR63417_i (EC 3.1.2.14), encoded by MetaCyc_GHM0_1188_MONOMER.
- H2O + monocarboxylic acid amide ⇌ H(+) + NH4(+) + fatty acid anion in the intracellular. Monocarboxylic acid amide amidohydrolase (EC 3.5.1.4), encoded by MetaCyc_GHM0_863_MONOMER or MetaCyc_GHM0_69_MONOMER.
- a [glycine-cleavage complex H protein] N6-aminomethyldihydrolipoyl-L-lysine + (6S)-5,6,7,8-tetrahydrofolate ⇌ a [glycine-cleavage complex H protein] N6-dihydrolipoyl-L-lysine + NH4(+) + (6R)-5,10-methylenetetrahydrofolate in the intracellular. MNXR20390_i (EC 2.1.2.10), encoded by MetaCyc_GHM0_1392_MONOMER.
- H(+) + NADH(2-) + a [glycine-cleavage complex H protein] N6-lipoyl-L-lysine ⇌ a [glycine-cleavage complex H protein] N6-dihydrolipoyl-L-lysine + NAD(+) in the intracellular. MNXR23378_i (EC 1.8.1.4), encoded by MetaCyc_GHM0_1401_MONOMER.
- H(+) + NADH(2-) + a trans-2-enoyl-[acyl-carrier protein] ⇌ a 2,3,4-saturated fatty acyl-[acp] + NAD(+) in the intracellular. MNXR20330_i (EC 1.3.1.9), no gene assigned.
- CO(2) + a 3-oxoacyl-[acp] + holo-[acyl-carrier protein] ⇌ a 2,3,4-saturated fatty acyl-[acp] + a malonyl-[acp] in the intracellular. MNXR36837_i (EC 2.3.1.41), no gene assigned.
- H(+) + a trans-2-enoyl-[acyl-carrier protein] + NADPH ⇌ NADP(+) + a 2,3,4-saturated fatty acyl-[acp] in the intracellular. MNXR20331_i (EC 1.3.1.10), no gene assigned.
- a 1,2-diacylglycerol-3-phosphate + holo-[acyl-carrier protein] ⇌ 1-acyl-sn-glycerol 3-phosphate + a 2,3,4-saturated fatty acyl-[acp] in the intracellular. MNXR63931_i (EC 2.3.1.51), no gene assigned.
- a 1,2-diacylglycerol-3-phosphate + holo-[acyl-carrier protein] ⇌ 1-acyl-sn-glycerol 3-phosphate + acyl-[acyl-carrier protein] in the intracellular. acyl-ACP:1-acyl-sn-glycerol-3-phosphate 2-O-acyltransferase (EC 2.3.1.51), encoded by MetaCyc_GHM0_569_MONOMER.
- H(+) + a trans-Δ3-cis-Δ9-hexadecenoyl-[acp] + NADPH ⇌ NADP(+) + a palmitoleoyl-[acp] in the intracellular. MNXR20971_i (EC 1.3.1.10), no gene assigned.
- H2O + a palmitoleoyl-[acp] ⇌ H(+) + holo-[acyl-carrier protein] + palmitoleate in the intracellular. MNXR37888_i (EC 3.1.2.14), no gene assigned.
- a 3-oxo-cis-vaccenoyl-[acp] + CO(2) + holo-[acyl-carrier protein] ⇌ a palmitoleoyl-[acp] + a malonyl-[acp] in the intracellular. MNXR36778_i (EC 2.3.1.179), no gene assigned.
- H(+) + cis-vaccenate + holo-[acyl-carrier protein] ⇌ a cis-vaccenoyl-[acp] + H2O in the intracellular. MNXR37890_i (EC 3.1.2.14), no gene assigned.
- H(+) + a cis-vaccen-2-enoyl-[acp] + NADPH ⇌ a cis-vaccenoyl-[acp] + NADP(+) in the intracellular. MNXR23894_i, no gene assigned.
- H(+) + a cis,cis-delta11,23-3-oxo-C42:2-[acp] + NADPH ⇌ a cis,cis-delta11,23-3-hydroxyC42:2-[acp] + NADP(+) in the intracellular. MNXR64075_i (EC 1.1.1.100), encoded by MetaCyc_GHM0_683_MONOMER.
- H(+) + NADPH + a 3-oxo-dodecanoyl-[acp] ⇌ a (R)-3-hydroxydodecanoyl-[acp] + NADP(+) in the intracellular. MNXR23874_i (EC 1.1.1.100), encoded by MetaCyc_GHM0_683_MONOMER.
- H2O + a trans dodec-2-enoyl-[acp] ⇌ a (R)-3-hydroxydodecanoyl-[acp] in the intracellular. MNXR23875_i (EC 4.2.1.59), no gene assigned.
- H(+) + a cis,cis-delta5,17-3-oxo-C36:2-[acp] + NADPH ⇌ a cis,cis-delta5,17-3-hydroxyC36:2[acp] + NADP(+) in the intracellular. MNXR64058_i (EC 1.1.1.100), encoded by MetaCyc_GHM0_683_MONOMER.
- H(+) + a cis,cis-delta17,35-3-oxo-C54:2-[acp] + NADPH ⇌ a cis,cis-delta17,35-3-hydroxyC54:2-[acp] + NADP(+) in the intracellular. MNXR64025_i (EC 1.1.1.100), encoded by MetaCyc_GHM0_683_MONOMER.
- H(+) + NADPH + a 3-oxo-decanoyl-[acp] ⇌ NADP(+) + an (R)-3-hydroxydecanoyl-[acp] in the intracellular. MNXR23871_i (EC 1.1.1.100), encoded by MetaCyc_GHM0_683_MONOMER.
- H2O + a trans-Δ2-decenoyl-[acp] ⇌ an (R)-3-hydroxydecanoyl-[acp] in the intracellular. MNXR20342_i (EC 4.2.1.59), encoded by MetaCyc_GHM0_78_MONOMER.
- H(+) + a cis,cis-delta9,21-3-oxo-C40:2-[acp] + NADPH ⇌ a cis,cis-delta9,21-3-hydroxyC40:2-[acp] + NADP(+) in the intracellular. MNXR64037_i (EC 1.1.1.100), encoded by MetaCyc_GHM0_683_MONOMER.
- H(+) + NADPH + a 3-oxo-octanoyl-[acp] ⇌ a (R)-3-hydroxyoctanoyl-[acp] + NADP(+) in the intracellular. MNXR23868_i (EC 1.1.1.100), encoded by MetaCyc_GHM0_683_MONOMER.
- H2O + a trans oct-2-enoyl-[acp] ⇌ a (R)-3-hydroxyoctanoyl-[acp] in the intracellular. MNXR20007_i (EC 4.2.1.59), no gene assigned.
- NADPH + a 3-oxo-behenoyl-[acp] ⇌ NADP(+) + a (R)-3-hydroxybehenoyl-[acp] in the intracellular. MNXR24442_i (EC 1.1.1.100), encoded by MetaCyc_GHM0_683_MONOMER.
- H(+) + a cis,cis-delta13,31-3-oxo-C50:2-[acp] + NADPH ⇌ a cis,cis-delta13,31-3-hydroxy C50:2-[acp] + NADP(+) in the intracellular. MNXR64011_i (EC 1.1.1.100), encoded by MetaCyc_GHM0_683_MONOMER.
- H(+) + NADPH + a 3-oxo-myristoyl-[acp] ⇌ NADP(+) + an (3R)-3-hydroxymyristoyl-[acp] in the intracellular. MNXR23878_i (EC 1.1.1.100), encoded by MetaCyc_GHM0_683_MONOMER.
- H2O + a trans tetradec-2-enoyl-[acp] ⇌ an (3R)-3-hydroxymyristoyl-[acp] in the intracellular. MNXR23879_i (EC 4.2.1.59), no gene assigned.
- UDP-N-acetyl-alpha-D-glucosamine(2-) + an (3R)-3-hydroxymyristoyl-[acp] ⇌ UDP-3-O-[(3R)-3-hydroxytetradecanoyl]-N-acetyl-alpha-D-glucosamine + holo-[acyl-carrier protein] in the intracellular. MNXR38095_i (EC 2.3.1.129), encoded by MetaCyc_GHM0_79_MONOMER.
- petroselinate + holo-[acyl-carrier protein] ⇌ a petroselinoyl-[acp] + H2O in the intracellular. MNXR37889_i (EC 3.1.2.14), no gene assigned.
- 1-palmitoyl-sn-glycerol 3-phosphate + a palmitoyl-[acp] ⇌ dipalmitoyl phosphatidate + holo-[acyl-carrier protein] in the intracellular. MNXR38007_i (EC 2.3.1.51), no gene assigned.
- H(+) + UDP-2,3-bis(3-hydroxytetradecanoyl)-D-glucosamine(2-) + holo-[acyl-carrier protein] ⇌ UDP-3-O-[(3R)-3-hydroxytetradecanoyl]-D-glucosamine(1-) + an (3R)-3-hydroxymyristoyl-[acp] in the intracellular. MNXR38093_i (EC 2.3.1.191), encoded by MetaCyc_GHM0_76_MONOMER.
- H(+) + a cis-delta7-3-oxo-C26:1-[acp] + NADPH ⇌ a cis-delta7-3-hydroxyC26:1-[acp] + NADP(+) in the intracellular. MNXR64052_i (EC 1.1.1.100), encoded by MetaCyc_GHM0_683_MONOMER.
- H(+) + a cis,cis-delta9,27-3-oxo-C46:2-[acp] + NADPH ⇌ a cis,cis-delta9,27-3-hydroxyC46:2-[acp] + NADP(+) in the intracellular. MNXR64073_i (EC 1.1.1.100), encoded by MetaCyc_GHM0_683_MONOMER.
- H(+) + a cis,cis-delta15,27-3-oxo-C46:2-[acp] + NADPH ⇌ a cis,cis-delta15,27-3-hydroxyC46:2-[acp] + NADP(+) in the intracellular. MNXR64065_i (EC 1.1.1.100), encoded by MetaCyc_GHM0_683_MONOMER.
- H(+) + a cis,cis-delta19,37-3-oxo-C56:2-[acp] + NADPH ⇌ a cis,cis-delta19,37-3-hydroxy-C56:2-[acp] + NADP(+) in the intracellular. MNXR64059_i (EC 1.1.1.100), encoded by MetaCyc_GHM0_683_MONOMER.
- H(+) + a cis-delta15-3-oxo-C34:1-[acp] + NADPH ⇌ a cis-delta15-3-hydroxyC34:1-[acp] + NADP(+) in the intracellular. MNXR64051_i (EC 1.1.1.100), encoded by MetaCyc_GHM0_683_MONOMER.
- H(+) + a cis-delta13-3-oxo-C32:1-[acp] + NADPH ⇌ a cis-delta13-3-hydroxyC32:1-[acp] + NADP(+) in the intracellular. MNXR64039_i (EC 1.1.1.100), encoded by MetaCyc_GHM0_683_MONOMER.
- H(+) + a 3-oxo-petroslinoyl-[acp] + NADPH ⇌ a (R)-3-hydroxypetroselinoyl-[acp] + NADP(+) in the intracellular. MNXR23888_i (EC 1.1.1.100), encoded by MetaCyc_GHM0_683_MONOMER.
- H(+) + a 3-oxo-glutaryl-[acp] methyl ester + NADPH ⇌ a 3R-hydroxyglutaryl-[acp] methyl ester + NADP(+) in the intracellular. MNXR21506_i (EC 1.1.1.100), encoded by MetaCyc_GHM0_683_MONOMER.
- H(+) + a cis,cis-delta17,29-3-oxo-C48:2-[acp] + NADPH ⇌ a cis,cis-delta17,29-3-hydroxyC48:2-[acp] + NADP(+) in the intracellular. MNXR64079_i (EC 1.1.1.100), encoded by MetaCyc_GHM0_683_MONOMER.
- H(+) + a cis-delta9-3-oxo-C28:1-[acp] + NADPH ⇌ a cis-delta9-3-hydroxyC28:1-[acp] + NADP(+) in the intracellular. MNXR64035_i (EC 1.1.1.100), encoded by MetaCyc_GHM0_683_MONOMER.
- H(+) + a cis-delta11-3-oxo-C30:1-[acp] + NADPH ⇌ a cis-delta11-3-hydroxyC30:1-[acp] + NADP(+) in the intracellular. MNXR64021_i (EC 1.1.1.100), encoded by MetaCyc_GHM0_683_MONOMER.
- H(+) + NADPH + a 3-oxo-palmitoyl-[acp] ⇌ an (R)-3-hydroxypalmitoyl-[acp] + NADP(+) in the intracellular. MNXR23882_i (EC 1.1.1.100), encoded by MetaCyc_GHM0_683_MONOMER.
- H2O + a trans hexadecenoyl-[acp] ⇌ an (R)-3-hydroxypalmitoyl-[acp] in the intracellular. MNXR20008_i (EC 4.2.1.59), no gene assigned.
- H(+) + a cis-delta21-3-oxo-C40:1-[acp] + NADPH ⇌ a cis-delta21-3-hydroxyC40:1-[acp] + NADP(+) in the intracellular. MNXR64043_i (EC 1.1.1.100), encoded by MetaCyc_GHM0_683_MONOMER.
- H(+) + a cis-delta19-3-oxo-C38:1-[acp] + NADPH ⇌ a cis-delta19-3-hydroxyC38:1-[acp] + NADP(+) in the intracellular. MNXR64012_i (EC 1.1.1.100), encoded by MetaCyc_GHM0_683_MONOMER.
- H(+) + a cis,cis-delta13,25-3-oxo-C44:2-[acp] + NADPH ⇌ a cis,cis-delta13,25-3-hydroxyC44:2-[acp] + NADP(+) in the intracellular. MNXR64031_i (EC 1.1.1.100), encoded by MetaCyc_GHM0_683_MONOMER.
- H(+) + a 3-oxo-cis-vaccenoyl-[acp] + NADPH ⇌ a (R)-3-hydroxy-cis-vaccenoyl-[acp] + NADP(+) in the intracellular. MNXR23892_i (EC 1.1.1.100), encoded by MetaCyc_GHM0_683_MONOMER.
- a (R)-3-hydroxy-cis-vaccenoyl-[acp] ⇌ a cis-vaccen-2-enoyl-[acp] + H2O in the intracellular. MNXR23893_i (EC 4.2.1.59), no gene assigned.
- H(+) + a 3-oxo-cis-Δ7-tetradecenoyl-[acp] + NADPH ⇌ a 3R-hydroxy cis Δ7-tetradecenoyl-[acp] + NADP(+) in the intracellular. MNXR20965_i (EC 1.1.1.100), encoded by MetaCyc_GHM0_683_MONOMER.
- a 3R-hydroxy cis Δ7-tetradecenoyl-[acp] ⇌ a trans-Δ3-cis-Δ7-tetradecenoyl-[acp] + H2O in the intracellular. MNXR20966_i (EC 4.2.1.59), no gene assigned.
- H(+) + a cis,cis-delta19,31-3-oxo-C50:2-[acp] + NADPH ⇌ a cis,cis-delta19,31-3-hydroxyC50:2-[acp] + NADP(+) in the intracellular. MNXR64091_i (EC 1.1.1.100), encoded by MetaCyc_GHM0_683_MONOMER.
- H(+) + a cis,cis-delta11,29-3-oxo-C48:2-[acp] + NADPH ⇌ a cis,cis-delta11,29-3-hydroxy C48:2-[acp] + NADP(+) in the intracellular. MNXR64085_i (EC 1.1.1.100), encoded by MetaCyc_GHM0_683_MONOMER.
- H(+) + a cis,cis-delta21,39-3-oxo-C58:2-[acp] + NADPH ⇌ a cis,cis-delta21,39-3-hydroxyC58:2-[acp] + NADP(+) in the intracellular. MNXR64074_i (EC 1.1.1.100), encoded by MetaCyc_GHM0_683_MONOMER.
- H(+) + a cis,cis-delta7,19-3-oxo-C38:2-[acp] + NADPH ⇌ a cis,cis-delta7,19-3-hydroxyC38:2-[acp] + NADP(+) in the intracellular. MNXR64040_i (EC 1.1.1.100), encoded by MetaCyc_GHM0_683_MONOMER.
- H(+) + a 3-oxo-pimelyl-[acp] methyl ester + NADPH ⇌ a 3R-hydroxypimelyl-[acp] methyl ester + NADP(+) in the intracellular. MNXR21510_i (EC 1.1.1.100), encoded by MetaCyc_GHM0_683_MONOMER.
- H(+) + NADPH + a 3-oxoacyl-[acp] ⇌ NADP(+) + a (3R)-3-hydroxyacyl-[acyl-carrier protein] in the intracellular. MNXR19616_i (EC 1.1.1.100), encoded by MetaCyc_GHM0_683_MONOMER.
- H2O + a trans-2-enoyl-[acyl-carrier protein] ⇌ a (3R)-3-hydroxyacyl-[acyl-carrier protein] in the intracellular. MNXR19611_i (EC 4.2.1.59), no gene assigned.
- H(+) + a cis,cis-delta5,23-3-oxo-C42:2-[acp] + NADPH ⇌ a cis,cis-delta5,23-3-hydroxyC42:2-[acp] + NADP(+) in the intracellular. MNXR64024_i (EC 1.1.1.100), encoded by MetaCyc_GHM0_683_MONOMER.
- H(+) + a cis,cis-delta15,33-3-oxo-C52:2-[acp] + NADPH ⇌ a cis,cis-delta15,33-3-hydroxy C52:2-[acp] + NADP(+) in the intracellular. MNXR64017_i (EC 1.1.1.100), encoded by MetaCyc_GHM0_683_MONOMER.
- H(+) + a 3-oxo-stearoyl-[acp] + NADPH ⇌ a (R)-3-hydroxystearoyl-[acp] + NADP(+) in the intracellular. MNXR23932_i (EC 1.1.1.100), no gene assigned.
- a trans-octadec-2-enoyl-[acp] + H2O ⇌ a (R)-3-hydroxystearoyl-[acp] in the intracellular. MNXR23933_i (EC 4.2.1.59), no gene assigned.
- H(+) + a cis-delta5-3-oxo-C24:1-[acp] + NADPH ⇌ a cis-delta5-3-hydroxyC24:1-[acp] + NADP(+) in the intracellular. MNXR64080_i (EC 1.1.1.100), no gene assigned.
- H(+) + a cis,cis-delta7,25-3-oxo-C44:2-[acp] + NADPH ⇌ a cis,cis-delta7,25-3-hydroxyC44:2-[acp] + NADP(+) in the intracellular. MNXR64056_i (EC 1.1.1.100), encoded by MetaCyc_GHM0_683_MONOMER.
- H(+) + NADPH + a 3-oxo-docosapentaenoyl [acp] ⇌ NADP(+) + 3R-hydroxy-docosapentaenoyl [acp] in the intracellular. MNXR62742_i (EC 1.1.1.100), no gene assigned.
- H(+) + a 3-oxo-cis-Δ9-hexadecenoyl-[acp] + NADPH ⇌ a 3R-hydroxy cis Δ9-hexadecenoyl-[acp] + NADP(+) in the intracellular. MNXR20969_i (EC 1.1.1.100), no gene assigned.
- a 3R-hydroxy cis Δ9-hexadecenoyl-[acp] ⇌ a trans-Δ3-cis-Δ9-hexadecenoyl-[acp] + H2O in the intracellular. MNXR20970_i (EC 4.2.1.59), no gene assigned.
- H(+) + NADPH + a 3-oxo-hexanoyl-[acp] ⇌ an (R)-3-hydroxyhexanoyl-[acp] + NADP(+) in the intracellular. MNXR23864_i (EC 1.1.1.100), no gene assigned.
- H2O + a trans hex-2-enoyl-[acp] ⇌ an (R)-3-hydroxyhexanoyl-[acp] in the intracellular. MNXR23865_i (EC 4.2.1.59), no gene assigned.
- H(+) + a cis-delta17-3-oxo-C36:1-[acp] + NADPH ⇌ a cis-delta17-3-hydroxyC36:1-[acp] + NADP(+) in the intracellular. MNXR64086_i (EC 1.1.1.100), no gene assigned.
- H(+) + NADPH + 3-oxo-eicosatrienoyl-CoA ⇌ NADP(+) + 3-hydroxy-eicosatrienoyl-CoA in the intracellular. MNXR62733_i (EC 1.1.1.100), encoded by MetaCyc_GHM0_683_MONOMER.
- H(+) + NADPH + an acetoacetyl-[acp] ⇌ NADP(+) + a (R)-3-hydroxybutanoyl-[acp] in the intracellular. MNXR23861_i (EC 1.1.1.100), encoded by MetaCyc_GHM0_683_MONOMER.
- H2O + a crotonyl-[acp] ⇌ a (R)-3-hydroxybutanoyl-[acp] in the intracellular. MNXR20006_i (EC 4.2.1.59), no gene assigned.
- 2 reduced ferredoxin + NADP(+) + H(+) ⇌ 2 oxidized ferredoxin + NADPH in the intracellular. RXN-14040, encoded by MetaCyc_GHM0_174_MONOMER.
- 2 H(+) + reduced ferredoxin ⇌ oxidized ferredoxin + H2 in the intracellular. hydrogen:ferredoxin oxidoreductase (EC 1.12.7.2, 1.12.99.-), encoded by MetaCyc_GHM0_498_MONOMER or MetaCyc_GHM0_1163_MONOMER.
- CO(2) + reduced ferredoxin + indol-3-ylacetyl-CoA(4-) ⇌ CoA + oxidized ferredoxin + 3-(indol-3-yl)pyruvate in the intracellular. 3-(indol-3-yl)pyruvate:ferredoxin oxidoreductase (decarboxylating,CoA-indole-acetylating) (EC 1.2.7.8), encoded by MetaCyc_GHM0_1107_MONOMER or MetaCyc_GHM0_1108_MONOMER.
- 5 H(+) + NADH(2-) + 2 reduced ferredoxin ⇌ 2 oxidized ferredoxin + NAD(+) + 2 H2 in the intracellular. hydrogen:NAD+, ferredoxin oxidoreductase (EC 1.12.1.4), encoded by MetaCyc_GHM0_498_MONOMER.
- H(+) + 2 reduced ferredoxin + NADP(+) ⇌ 2 oxidized ferredoxin + NADPH in the intracellular. Ferredoxin:NADP+ oxidoreductase (EC 1.18.1.2), no gene assigned.
- H(+) + formate ⇌ CO(2) + H2 in the intracellular. R09094, encoded by MetaCyc_GHM0_1165_MONOMER.
- H(+) + 3-methyl-2-oxobutanoate ⇌ CO(2) + isobutyraldehyde in the intracellular. MNXR22886_i (EC 4.1.1.72), no gene assigned.
- H(+) + pyruvate + a [pyruvate dehydrogenase E2 protein] N6-lipoyl-L-lysine ⇌ CO(2) + a [pyruvate dehydrogenase E2 protein] N6-S-acetyldihydrolipoyl-L-lysine in the intracellular. MNXR24112_i (EC 1.2.4.1), no gene assigned.
- Thiamine diphosphate + a [pyruvate dehydrogenase E2 protein] N6-S-acetyldihydrolipoyl-L-lysine ⇌ a [pyruvate dehydrogenase E2 protein] N6-lipoyl-L-lysine + 2-Hydroxyethyl-ThPP in the intracellular. MNXR62612_i, no gene assigned.
- H(+) + NADH(2-) + a [pyruvate dehydrogenase E2 protein] N6-lipoyl-L-lysine ⇌ a [pyruvate dehydrogenase E2 protein] N6-dihydrolipoyl-L-lysine + NAD(+) in the intracellular. MNXR24110_i (EC 1.8.1.4), no gene assigned.
- CoA + a [pyruvate dehydrogenase E2 protein] N6-S-acetyldihydrolipoyl-L-lysine ⇌ a [pyruvate dehydrogenase E2 protein] N6-dihydrolipoyl-L-lysine + acetyl-CoA(4-) in the intracellular. MNXR24111_i (EC 2.3.1.12), no gene assigned.
- H(+) + NADH(2-) + a [lipoyl-carrier protein] N6-lipoyl-L-lysine ⇌ a [lipoyl-carrier protein] N6-dihydrolipoyl-L-lysine + NAD(+) in the intracellular. MNXR61473_i (EC 1.8.1.4), encoded by MetaCyc_GHM0_1401_MONOMER.
- H(+) + NADH(2-) + a [2-oxoglutarate dehydrogenase E2 protein] N6-lipoyl-L-lysine ⇌ a [2-oxoglutarate dehydrogenase E2 protein] N6-dihydrolipoyl-L-lysine + NAD(+) in the intracellular. MNXR22917_i (EC 1.8.1.4), no gene assigned.
- H(+) + NADH(2-) + an [apo BCAA dehydrogenase E2 protein] N6-lipoyl-L-lysine ⇌ an [apo BCAA dehydrogenase E2 protein] N6-dihydrolipoyl-L-lysine + NAD(+) in the intracellular. MNXR22918_i (EC 1.8.1.4), no gene assigned.
- glycine + a [glycine-cleavage complex H protein] N6-lipoyl-L-lysine ⇌ a [glycine-cleavage complex H protein] N6-aminomethyldihydrolipoyl-L-lysine + CO(2) in the intracellular. MNXR20389_i (EC 1.4.4.2), encoded by MetaCyc_GHM0_1389_MONOMER or MetaCyc_GHM0_1390_MONOMER.
- H(+) + a palmitoyl-[acp] + malonyl-CoA ⇌ a 3-oxo-stearoyl-[acp] + CoA + CO(2) in the intracellular. MNXR63788_i (EC 2.3.1.41), no gene assigned.
- H(+) + an oxidized flavodoxin + NADPH ⇌ a reduced flavodoxin + NADP(+) in the intracellular. MNXR20356_i (EC 1.18.1.2), encoded by MetaCyc_GHM0_174_MONOMER.
- H2O + dCTP(3-) + an oxidized flavodoxin ⇌ a reduced flavodoxin + CTP(3-) in the intracellular. MNXR24363_i, no gene assigned.
- H2O + an oxidized flavodoxin + dUTP(3-) ⇌ UTP (3-) + a reduced flavodoxin in the intracellular. MNXR24364_i, no gene assigned.
- H2O + dATP + an oxidized flavodoxin ⇌ ATP + a reduced flavodoxin in the intracellular. MNXR24365_i, no gene assigned.
- H2O + dGTP(3-) + an oxidized flavodoxin ⇌ a reduced flavodoxin + GTP in the intracellular. MNXR24366_i, no gene assigned.
- ATP + a tRNA precursor + 2 CTP(3-) ⇌ 3 diphosphate(3-) + a tRNA containing a 3' CCA end in the intracellular. MNXR24844_i (EC 2.7.7.72), encoded by MetaCyc_GHM0_666_MONOMER.
- diphosphate(3-) + AMP + eicosapentaenoyl-CoA ⇌ CoA + all-cis-5,8,11,14,17-icosapentaenoate + ATP in the intracellular. MNXR62726_i (EC 6.2.1.3), encoded by MetaCyc_GHM0_1272_MONOMER.
- 2 H(+) + 3-oxocholest-4-en-26-oate + CoA + ATP ⇌ diphosphate(3-) + AMP + 3-oxocholest-4-en-26-oyl-CoA in the intracellular. MNXR62670_i (EC 6.2.1.3), encoded by MetaCyc_GHM0_1272_MONOMER.
- diphosphate(3-) + AMP + α-linolenoyl-CoA ⇌ CoA + ATP + alpha-linolenate in the intracellular. MNXR55347_i (EC 6.2.1.3), encoded by MetaCyc_GHM0_1272_MONOMER.
- diphosphate(3-) + AMP + 3-[(3aS,4S,7aS)-7a-methyl-1,5-dioxo-octahydro-1H-inden-4-yl]propanoyl-CoA ⇌ CoA + ATP + 9,17-dioxo-1,2,3,4,10,19-hexanorandrostan-5-oate in the intracellular. MNXR22341_i (EC 6.2.1.3), encoded by MetaCyc_GHM0_1272_MONOMER.
- diphosphate(3-) + AMP + a 3-methyl-branched 2,3,4-saturated fatty acyl-CoA ⇌ CoA + ATP + a 3-methyl-branched 2,3,4-saturated fatty acid in the intracellular. MNXR64141_i (EC 6.2.1.-), encoded by MetaCyc_GHM0_1272_MONOMER.
- ATP + messenger RNA ⇌ diphosphate(3-) + messenger RNA in the intracellular. MNXR62071_i (EC 2.7.7.19), encoded by MetaCyc_GHM0_666_MONOMER.
- diphosphate(3-) + AMP + linoleoyl-CoA(4-) ⇌ CoA + linoleate + ATP in the intracellular. MNXR2015_i (EC 6.2.1.3), encoded by MetaCyc_GHM0_1272_MONOMER.
- a 2-methyl branched 2,3,4-saturated fatty acid: + CoA + ATP ⇌ a 2-methyl branched 2,3,4-saturated fatty acyl-CoA: + diphosphate(3-) + AMP in the intracellular. RXN66-483, encoded by MetaCyc_GHM0_1272_MONOMER.
- diphosphate(3-) + AMP + a 2,3,4-saturated fatty acyl CoA ⇌ CoA + ATP + a 2,3,4-saturated fatty acid in the intracellular. MNXR61858_i (EC 6.2.1.3), encoded by MetaCyc_GHM0_1272_MONOMER.
- diphosphate(3-) + AMP + a (R)-2-hydroxy straight chain 2,3,4-saturated fatty acyl CoA ⇌ CoA + ATP + a (R)-2-hydroxy straight chain 2,3,4-saturated fatty acid in the intracellular. MNXR64146_i (EC 6.2.1.-), no gene assigned.
- a biotinylated [BCCP monomer] + diphosphate(3-) + AMP ⇌ a [biotin-carboxyl-carrier protein monomer] + ATP + biotin in the intracellular. MNXR20176_i (EC 6.3.4.15), encoded by MetaCyc_GHM0_1383_MONOMER or MetaCyc_GHM0_1582_MONOMER.
- protein polypeptide chain ⇌ a peptide in the intracellular. MNXR61742_i (EC 3.4.11.15, 3.4.11.20, 3.4.11.21, 3.4.11.3, 3.4.11.6, 3.4.18.1, 3.4.21.-, 3.4.21.1, 3.4.21.10, 3.4.21.100, 3.4.21.102, 3.4.21.103, 3.4.21.106, 3.4.21.107, 3.4.21.108, 3.4.21.109, 3.4.21.112, 3.4.21.117, 3.4.21.118, 3.4.21.12, 3.4.21.19, 3.4.21.2, 3.4.21.20, 3.4.21.25, 3.4.21.26, 3.4.21.3, 3.4.21.34, 3.4.21.35, 3.4.21.36, 3.4.21.37, 3.4.21.39, 3.4.21.4, 3.4.21.48, 3.4.21.49, 3.4.21.50, 3.4.21.53, 3.4.21.57, 3.4.21.59, 3.4.21.61, 3.4.21.62, 3.4.21.63, 3.4.21.64, 3.4.21.65, 3.4.21.66, 3.4.21.67, 3.4.21.70, 3.4.21.71, 3.4.21.76, 3.4.21.78, 3.4.21.79, 3.4.21.80, 3.4.21.81, 3.4.21.82, 3.4.21.90, 3.4.21.91, 3.4.21.92, 3.4.21.93, 3.4.21.94, 3.4.21.96, 3.4.21.97, 3.4.21.99, 3.4.22.1, 3.4.22.10, 3.4.22.15, 3.4.22.16, 3.4.22.2, 3.4.22.25, 3.4.22.27, 3.4.22.3, 3.4.22.30, 3.4.22.31, 3.4.22.32, 3.4.22.33, 3.4.22.34, 3.4.22.35, 3.4.22.37, 3.4.22.38, 3.4.22.39, 3.4.22.41, 3.4.22.42, 3.4.22.43, 3.4.22.44, 3.4.22.46, 3.4.22.47, 3.4.22.48, 3.4.22.50, 3.4.22.51, 3.4.22.52, 3.4.22.6, 3.4.22.67, 3.4.22.7, 3.4.22.8, 3.4.23.1, 3.4.23.12, 3.4.23.16, 3.4.23.18, 3.4.23.19, 3.4.23.2, 3.4.23.20, 3.4.23.21, 3.4.23.22, 3.4.23.23, 3.4.23.24, 3.4.23.25, 3.4.23.26, 3.4.23.28, 3.4.23.29, 3.4.23.3, 3.4.23.30, 3.4.23.31, 3.4.23.32, 3.4.23.34, 3.4.23.40, 3.4.23.41, 3.4.23.42, 3.4.23.44, 3.4.23.47, 3.4.23.49, 3.4.23.5, 3.4.24.1, 3.4.24.11, 3.4.24.12, 3.4.24.15, 3.4.24.17, 3.4.24.18, 3.4.24.20, 3.4.24.21, 3.4.24.22, 3.4.24.23, 3.4.24.24, 3.4.24.25, 3.4.24.26, 3.4.24.27, 3.4.24.28, 3.4.24.29, 3.4.24.30, 3.4.24.31, 3.4.24.33, 3.4.24.34, 3.4.24.35, 3.4.24.36, 3.4.24.37, 3.4.24.38, 3.4.24.39, 3.4.24.40, 3.4.24.41, 3.4.24.42, 3.4.24.43, 3.4.24.44, 3.4.24.45, 3.4.24.46, 3.4.24.47, 3.4.24.48, 3.4.24.49, 3.4.24.50, 3.4.24.51, 3.4.24.52, 3.4.24.53, 3.4.24.54, 3.4.24.6, 3.4.24.60, 3.4.24.61, 3.4.24.62, 3.4.24.63, 3.4.24.65, 3.4.24.66, 3.4.24.67, 3.4.24.69, 3.4.24.72, 3.4.24.73, 3.4.24.74, 3.4.24.78, 3.4.24.81, 3.4.24.83, 3.4.24.85, 3.4.25.1, 5.3.4.1), encoded by MetaCyc_GHM0_1252_MONOMER or MetaCyc_GHM0_988_MONOMER or MetaCyc_GHM0_795_MONOMER or MetaCyc_GHM0_506_MONOMER or MetaCyc_GHM0_1304_MONOMER or MetaCyc_GHM0_1583_MONOMER.